Cobalamin transport and metabolism - Synechococcus elongatus PCC6301
KEGG pathway syc04980
Organism: Synechococcus elongatus PCC6301 (Prokaryotes > Bacteria > Cyanobacteriota > Synechococcus)
Genes are placed on KEGG's reference pathway by orthology. The organism may not use every step.
Class: Organismal Systems > Digestive system

Interactions and regulation (reference wiring, genes placed by orthology):
Key: -> activation, -| inhibition, => induced expression, =| repressed expression, --- binding, -+- dissociation, ..> indirect effect, -/- lost interaction, ... state change.
cobO -> Cob(II)alamin (binding/association)

Genes:
cobO (syc0477_d): cob(I)alamin adenosyltransferase [K00798; EC 2.5.1.17]
metH (syc0184_c): 5-methyltetrahydrofolate--homocysteine methyltransferase [K00548; EC 2.1.1.13]
